One subsystem of AGORA2 Staphylococcus aureus subsp aureus M876, a genome-scale metabolic model of Staphylococcus aureus subsp aureus M876, version 2.01: 23 reactions and 14 genes.

1. Carbamoyl-Phosphate Synthase (Glutamine-Hydrolysing), EC 6.3.5.5
   2 ATP + L-glutamine + H2O + Bicarbonate => 2 ADP + Carbamoyl phosphate + L-glutamate + 2 H+ + phosphate  (cytosol)
   Genes: 585158.3.1646_4.peg or 585158.3.1647_1.peg

2. aspartate carbamoyltransferase, EC 2.1.3.2
   L-aspartate + Carbamoyl phosphate => N-Carbamoyl-L-aspartate + H+ + phosphate  (cytosol)
   Genes: 585158.3.1644_5.peg

3. Dihydroorotase, EC 3.5.2.3
   (S)-dihydroorotate + H2O <=> N-Carbamoyl-L-aspartate + H+  (cytosol)
   Genes: 585158.3.1645_6.peg

4. CTP Synthase (Glutamine), EC 6.3.4.2
   ATP + L-glutamine + H2O + UTP => ADP + CTP + L-glutamate + 2 H+ + phosphate  (cytosol)
   Genes: 585158.3.2666_19.peg

5. dihydoorotic acid dehydrogenase (quinone8), EC 1.3.5.2
   (S)-dihydroorotate + Ubiquinone-8 => Orotate + Ubiquinol-8  (cytosol)
   Genes: 585158.3.645_12.peg

6. Orotidine-5-phosphate pyrophosphate phosphoribosyltransferase, EC 2.4.2.10
   Orotate + 5-Phospho-alpha-D-ribose 1-diphosphate => Orotidine 5-phosphate + Diphosphate  (cytosol)
   Genes: 585158.3.1649_13.peg

7. Orotidine-5-Phosphate Decarboxylase, EC 4.1.1.23
   H+ + Orotidine 5-phosphate => CO2 + UMP  (cytosol)
   Genes: 585158.3.1648_14.peg

8. dihydroorotic acid (menaquinone-8), EC 1.3.5.2
   (S)-dihydroorotate + Menaquinone 8 => Menaquinol 8 + Orotate  (cytosol)
   Genes: 585158.3.645_12.peg

9. Uridine Kinase (ATP:Uridine), EC 2.7.1.213, 2.7.1.48
   ATP + Uridine => ADP + H+ + UMP  (cytosol)
   Genes: SAEG_RS14640

10. cytidine kinase (dCTP:Cytidine), EC 2.7.1.48
   Cytidine + dCTP => CMP + dCDP + H+  (cytosol)
   Genes: SAEG_RS14640

11. cytidine kinase (dUTP:Cytidine), EC 2.7.1.48
   Cytidine + dUTP => CMP + dUDP + H+  (cytosol)
   Genes: SAEG_RS14640

12. cytidine kinase (dATP:Cytidine), EC 2.7.1.48
   Cytidine + dATP => CMP + dADP + H+  (cytosol)
   Genes: SAEG_RS14640

13. cytidine kinase (dGTP:Cytidine), EC 2.7.1.48
   Cytidine + dGTP => CMP + dGDP + H+  (cytosol)
   Genes: SAEG_RS14640

14. cytidine kinase (dTTP:Cytidine), EC 2.7.1.48
   Cytidine + dTTP => CMP + dTDP + H+  (cytosol)
   Genes: SAEG_RS14640

15. uridine kinase (GTP:Uridine), EC 2.7.1.48
   GTP + Uridine => GDP + H+ + UMP  (cytosol)
   Genes: SAEG_RS14640

16. uridine kinase (ITP:Uridine), EC 2.7.1.48
   ITP(3-) + Uridine => H+ + IDP(3-) + UMP  (cytosol)
   Genes: SAEG_RS14640

17. uridine kinase (UTP:Uridine), EC 2.7.1.48
   Uridine + UTP => H+ + UDP + UMP  (cytosol)
   Genes: SAEG_RS14640

18. uridine kinase (dCTP:Uridine), EC 2.7.1.48
   dCTP + Uridine => dCDP + H+ + UMP  (cytosol)
   Genes: SAEG_RS14640

19. uridine kinase (dUTP:Uridine), EC 2.7.1.48
   dUTP + Uridine => dUDP + H+ + UMP  (cytosol)
   Genes: SAEG_RS14640

20. uridine kinase (dATP:Uridine), EC 2.7.1.48
   dATP + Uridine => dADP + H+ + UMP  (cytosol)
   Genes: SAEG_RS14640

21. uridine kinase (dGTP:Uridine), EC 2.7.1.48
   dGTP + Uridine => dGDP + H+ + UMP  (cytosol)
   Genes: SAEG_RS14640

22. uridine kinase (dTTP:Uridine), EC 2.7.1.48
   dTTP + Uridine => dTDP + H+ + UMP  (cytosol)
   Genes: SAEG_RS14640

23. yUMP synthetase, EC 4.2.1.70
   alpha-D-Ribose 5-phosphate + uracil <=> H2O + Pseudouridine 5-phosphate  (cytosol)
   Genes: (SAEG_RS04770 and SAEG_RS12620) or unknown genes and SAEG_RS12255 and SAEG_RS15285 and SAEG_RS14060 and unknown gene)

Genes: 585158.3.1644_5.peg, 585158.3.1646_4.peg, 585158.3.1647_1.peg, 585158.3.2666_19.peg, 585158.3.645_12.peg, 585158.3.1645_6.peg, 585158.3.1648_14.peg, 585158.3.1649_13.peg, SAEG_RS14640, SAEG_RS04770, SAEG_RS12620, SAEG_RS12255, SAEG_RS15285, SAEG_RS14060

Subsystem: Pyrimidine synthesis